Cardiolipin Biosynthesis CL(18:0/20:1(11Z)/20:4(5Z,8Z,11Z,14Z)/22:1(13Z)) (SMP0099302, PW100325)

Organism: Drosophila melanogaster
Category: Metabolite Pathway / Metabolic

Summary
Cardiolipin (CL) is an important component of the inner mitochondrial membrane where it constitutes about 20% of the total lipid composition. It is essential for the optimal function of numerous enzymes that are involved in mitochondrial energy metabolism (Wikipedia). Cardiolipin biosynthesis occurs mainly in the mitochondria, but there also exists an alternative synthesis route for CDP-diacylglycerol that takes place in the endoplasmic reticulum. This second route may supplement this pathway. All membrane-localized enzymes are coloured dark green in the image. First, dihydroxyacetone phosphate (or glycerone phosphate) from glycolysis is used by the cytosolic enzyme glycerol-3-phosphate dehydrogenase [NAD(+)] to synthesize sn-glycerol 3-phosphate. Second, the mitochondrial outer membrane enzyme glycerol-3-phosphate acyltransferase esterifies an acyl-group to the sn-1 position of sn-glycerol 3-phosphate to form 1-acyl-sn-glycerol 3-phosphate (lysophosphatidic acid or LPA). Third, the enzyme 1-acyl-sn-glycerol-3-phosphate acyltransferase converts LPA into phosphatidic acid (PA or 1,2-diacyl-sn-glycerol 3-phosphate) by esterifying an acyl-group to the sn-2 position of the glycerol backbone. PA is then transferred to the inner mitochondrial membrane to continue cardiolipin synthesis. Fourth, magnesium-dependent phosphatidate cytidylyltransferase catalyzes the conversion of PA into CDP-diacylglycerol. Fifth, CDP-diacylglycerol--glycerol-3-phosphate 3-phosphatidyltransferase synthesizes phosphatidylglycerophosphate (PGP). Sixth, phosphatidylglycerophosphatase and protein-tyrosine phosphatase dephosphorylates PGP to form phosphatidylglycerol (PG). Last, cardiolipin synthase catalyzes the synthesis of cardiolipin by transferring a phosphatidyl group from a second CDP-diacylglycerol to PG. It requires a divalent metal cation cofactor.

Proteins
Phosphatidate cytidylyltransferase (CdsA-RA, B6IDT4); BcDNA.GH07066 (mino, Q9Y137); 1-acyl-sn-glycerol-3-phosphate acyltransferase (Agpat1, Q9VYJ4); Glycerol-3-phosphate dehydrogenase [NAD(+)], cytoplasmic (Gpdh, Q9VML0); CDP-diacylglycerol--glycerol-3-phosphate 3-phosphatidyltransferase (PL D, Q9VE36); Phosphatidylglycerophosphatase and protein-tyrosine phosphatase 1 (PTPMT1, Q9VCI6); Probable cardiolipin synthase (CMP-forming) (CLS, Q9VBN4)

Metabolites
CDP-DG(18:0/20:1(11Z)); CDP-DG(20:4(5Z,8Z,11Z,14Z)/22:1(13Z)); CL(18:0/20:1(11Z)/20:4(5Z,8Z,11Z,14Z)/22:1(13Z)); Coenzyme A; Cytidine monophosphate; Cytidine triphosphate; Dihydroxyacetone phosphate; Glycerol 3-phosphate; Gondoyl-CoA; Hydrogen Ion; LPA(18:0/0:0); NAD; NADH; PA(18:0/20:1(11Z)); PG(18:0/20:1(11Z)); PGP(18:0/20:1(11Z)); Phosphate; Pyrophosphate; Stearoyl-CoA; Water

Steps
1. NADH + Dihydroxyacetone phosphate + Hydrogen Ion => NAD + Glycerol 3-phosphate; catalysed by Glycerol-3-phosphate dehydrogenase [NAD(+)], cytoplasmic (Gpdh)
2. Stearoyl-CoA + Glycerol 3-phosphate => Coenzyme A + LPA(18:0/0:0); catalysed by BcDNA.GH07066 (mino)
3. LPA(18:0/0:0) + Gondoyl-CoA => Coenzyme A + PA(18:0/20:1(11Z)); catalysed by 1-acyl-sn-glycerol-3-phosphate acyltransferase (Agpat1)
4. Transport: PA(18:0/20:1(11Z)) [Mitochondrial Outer Membrane] => PA(18:0/20:1(11Z)) [Mitochondrial Inner Membrane]
5. Cytidine triphosphate + PA(18:0/20:1(11Z)) => CDP-DG(18:0/20:1(11Z)) + Pyrophosphate; catalysed by Phosphatidate cytidylyltransferase (CdsA-RA); EC 2.7.7.41
6. CDP-DG(18:0/20:1(11Z)) + Glycerol 3-phosphate => Cytidine monophosphate + PGP(18:0/20:1(11Z)); catalysed by CDP-diacylglycerol--glycerol-3-phosphate 3-phosphatidyltransferase (PL D); EC 2.7.8.5
7. Water + PGP(18:0/20:1(11Z)) => PG(18:0/20:1(11Z)) + Phosphate; catalysed by Phosphatidylglycerophosphatase and protein-tyrosine phosphatase 1 (PTPMT1)
8. CDP-DG(20:4(5Z,8Z,11Z,14Z)/22:1(13Z)) + PG(18:0/20:1(11Z)) => Cytidine monophosphate + CL(18:0/20:1(11Z)/20:4(5Z,8Z,11Z,14Z)/22:1(13Z)); catalysed by Probable cardiolipin synthase (CMP-forming) (CLS)

Linked pathways
Glycolysis via Dihydroxyacetone phosphate

References
PMID 21676256, PMID 22409430, PMID 21985965, PMID 10731132, PMID 12537568, PMID 12537572